# Dimethyl Sulfoxide Electron Transfer (SMP0472672)

Organism: Escherichia coli SE15
Category: Metabolite Pathway / Metabolic
Propagated by homology from SMP0001906

## Summary
The pathway can start in various spots. First step in this case starts with NADH interacting with a menaquinone oxidoreductase resulting in the release of a NADH and a hydrogen Ion, at the same time in the inner membrane a menaquinone interacts with 2 electrons and 2 hydrogen ions thus releasing a menaquinol. This allows for 4 hydrogen ions to be transferred from the cytosol to the periplasmic space. The menaquinol then interacts with a dimethyl sulfoxide reductase resulting in the release of 2 hydrogen ion and 2 electrons. At the same time dimethyl sulfoxide and 2 hydrogen ions interact with the enzyme resulting in the release of a dimethyl sulfide and a water molecule, this reaction happening in the periplasmic space. The second set of reactions starts with a hydrogen interacting with a menaquinone oxidoreductase resulting in the release of two electrons being released into the inner membrane which then react with with 2 hydrogen ion and a menaquinone to produce a menaquinol. This menaquinol then reacts with a trimethylamine N-oxide reductase following the same steps as mentioned before. The third set of reactions starts with with formate interacting with a formate dehydrogenase-O resulting in a release of carbon dioxide and a hydrogen ion, this releases 2 electrons that interact with a menaquinone and two hydrogen ions. This releases a menaquinol which then reacts with a trimethylamine N-oxide reductase following the same steps as mentioned before

## References
PMID 7690854, PMID 9205837, PMID 9278503, PMID 8366049, PMID 8157582